Amino sugar and nucleotide sugar metabolism in Pasteurella multocida
Subsystem of 747.973 (emmamglass/Bacterial_Pathogens_GENRE_Database), a genome-scale metabolic model of Pasteurella multocida. It holds 24 reactions and 24 genes.
The model file names no subsystems; reactions are grouped by the subsystem or pathway that their identifiers have in BiGG, VMH, KEGG or MetaCyc, so a group may be only a fragment of its pathway.
The model names genes by KEGG entries, such as slac:SKTS_26120. These are probably homologs, not this organism's own genes.

reaction | equation | compartment | EC | gene rule | PMID
rxn06152_c: [1,4-(N-Acetyl-beta-D-glucosaminyl)]n glycanohydrolase | H2O <-> N-Acetyl-D-glucosaminide | cytosol | 3.2.1.14 | slac:SKTS_26120 or slac:SKTS_26100 or roc:HF520_08005 | -
rxn15160_c: [1,4-(N-Acetyl-beta-D-glucosaminyl)]n glycanohydrolase | H2O -> N-Acetyl-beta-D-glucosamine | cytosol | 3.2.1.14 | slac:SKTS_26120 or slac:SKTS_26100 or roc:HF520_08005 | -
rxn15005_c: chitobiose N-acetylglucosaminohydrolase | Chitobiose + H2O <-> 2 N-Acetyl-beta-D-glucosamine | cytosol | 3.2.1.52 | pdag:4362423_00365 | -
rxn15535_c: Protein-N(pai)-phosphohistidine:sugar N(pai)-phosphotransferase | N-Acetyl-beta-D-glucosamine + Protein N-pros-phosphohistidine <-> N-Acetyl-D-glucosamine 6-phosphate + Protein histidine | cytosol | 2.7.1.69 | pdag:4362423_00520 | -
rxn01506_c: N-Acetyl-D-glucosamine 6-phosphate 2-epimerase | N-Acetyl-D-glucosamine 6-phosphate <-> N-Acetylmannosamine 6-phosphate | cytosol | 5.1.3.9 | pdag:4362423_02042 | -
rxn01951_c: ATP:N-acyl-D-mannosamine 6-phosphotransferase | N-Acetyl-D-mannosamine + ATP <-> ADP + H+ + N-Acetylmannosamine 6-phosphate | cytosol | 2.7.1.60 | pdag:4362423_02041 | -
rxn01484_c: N-Acetyl-D-glucosamine-6-phosphate amidohydrolase | H2O + N-Acetyl-D-glucosamine 6-phosphate <-> Acetate + D-Glucosamine phosphate | cytosol | 3.5.1.25 | pdag:4362423_00522 | -
rxn32450_c: Phosphoglucosamine Mutase | D-Glucosamine phosphate <-> D-Glucosamine1-phosphate | cytosol | 5.4.2.10 | pdag:4362423_00667 | -
rxn30020_c: Glucosamine-1-Phosphate N-Acetyltransferase | Acetyl-CoA + D-Glucosamine1-phosphate -> CoA + H+ + N-Acetyl-D-glucosamine1-phosphate | cytosol | 2.3.1.157 | pdag:4362423_01969 | -
rxn30068_c: Udp-N-Acetylglucosamine Diphosphorylase | N-Acetyl-D-glucosamine1-phosphate + UTP <-> PPi + UDP-N-acetylglucosamine | cytosol | 2.7.7.23 | pdag:4362423_01969 | -
rxn16543_c: Udp-N-Acetylglucosamine Hydro-Lyase (Inverting; Udp-2-Acetamido-2,6-Dideoxy-Beta-L-Arabino-Hexos-4-Ulose-Forming) | UDP-N-acetylglucosamine -> UDP-2-acetamido-2,6-dideoxy-beta-L-arabino-4-hexulose + H2O | cytosol | 4.2.1.115 | mib:UY43_C0001G0711 or pdag:4362423_00269 | -
rxn00297_c: UDP-N-acetyl-D-glucosamine 2-epimerase | UDP-N-acetylglucosamine <-> UDP-N-acetyl-D-mannosamine | cytosol | 5.1.3.14 | miu:ABE85_17665 | -
rxn00461_c: Phosphoenolpyruvate:Udp-N-Acetyl-D-Glucosamine 1-Carboxyvinyl-Transferase | UDP-N-acetylglucosamine + Phosphoenolpyruvate -> UDP-N-acetylglucosamine enolpyruvate + Phosphate | cytosol | 2.5.1.7 | pdag:4362423_01170 | -
rxn02285_c: UDP-N-acetylmuramate:NADP+ oxidoreductase | NADP + UDP-MurNAc <-> UDP-N-acetylglucosamine enolpyruvate + NADPH + H+ | cytosol | 1.1.1.158, 1.3.1.98 | pdag:4362423_01701 | -
rxn02284_c: UDP-N-acetylmuramate:NADP+ oxidoreductase | UDP-MurNAc + NAD <-> NADH + H+ + UDP-N-acetylglucosamine enolpyruvate | cytosol | 1.1.1.158, 1.3.1.98 | pdag:4362423_01701 | -
rxn15061_c: D-Glucosamine-6-Phosphate Aminohydrolase (Ketol Isomerizing) | H2O + D-Glucosamine phosphate <-> NH3 + 6-O-phosphonato-beta-D-fructofuranose | cytosol | 3.5.99.6 | pdag:4362423_00521 | -
rxn15155_c: Atp:N-Acetyl-D-Glucosamine 6-Phosphotransferase | ATP + N-Acetyl-beta-D-glucosamine <-> ADP + H+ + N-Acetyl-D-glucosamine 6-phosphate | cytosol | 2.7.1.59 | pdag:4362423_00989 | -
rxn15745_c: N-Acetylmuramate 6-Phosphate Hydro-Lyase (N-Acetyl-D-Glucosamine 6-Phosphate Forming) | 2-acetamido-3-O-[(1R)-1-carboxylatoethyl]-2-deoxy-6-O-phosphonato-beta-D-glucopyranose + H2O <-> D-Lactate + N-Acetyl-D-glucosamine 6-phosphate | cytosol | 4.2.1.126 | pdag:4362423_01861 | -
rxn15746_c: Protein-N(pai)-phosphohistidine:sugar N(pai)-phosphotransferase | N-Acetylmuramate + Protein N-pros-phosphohistidine <-> 2-acetamido-3-O-[(1R)-1-carboxylatoethyl]-2-deoxy-6-O-phosphonato-beta-D-glucopyranose + Protein histidine | cytosol | 2.7.1.69 | pdag:4362423_01860 or pdag:4362423_00570 | -
rxn15146_c: CTP:N-acetylneuraminate cytidylyltransferase | 5-acetamido-3,5-dideoxy-D-glycero-beta-D-galacto-non-2-ulopyranosonate + CTP -> CMP-N-acetylneuraminate + PPi + H+ | cytosol | 2.7.7.43 | pdag:4362423_01163 or asi:ASU2_01190 | -
rxn02943_c: Ctp:N-Glycoloylneuraminate Cytidylyltransferase | NeuNGc + CTP -> CMP-NeuNGc + PPi + H+ | cytosol | 2.7.7.43 | pdag:4362423_01163 or asi:ASU2_01190 | -
rxn02432_c: CDP-4-dehydro-3,6-dideoxy-D-glucose:NAD+ 3-oxydoreductase | CDP-4-dehydro-3,6-dideoxy-D-glucose + H2O + NAD <-> CDP-4-dehydro-6-deoxy-D-glucose + NADH + H+ | cytosol | 1.17.1.1 | cid:P73_2174 | -
rxn02433_c: CDP-4-dehydro-3,6-dideoxy-D-glucose:NADP+ 3-oxydoreductase | H2O + NADP + CDP-4-dehydro-3,6-dideoxy-D-glucose <-> NADPH + H+ + CDP-4-dehydro-6-deoxy-D-glucose | cytosol | 1.17.1.1 | cid:P73_2174 | -
rxn15267_c: N-Acetylneuraminate pyruvate-lyase (N-acetyl-D-mannosamine-forming) | 5-acetamido-3,5-dideoxy-D-glycero-beta-D-galacto-non-2-ulopyranosonate <-> Pyruvate + N-Acetyl-D-mannosamine | cytosol | 4.1.3.3 | pdag:4362423_02038 | -